EMBL GEMs Peptoniphilus obesi ph1: Reactions with no subsystem
Organism: Peptoniphilus obesi ph1
15 reactions and 9 genes.

reaction | equation | compartment | EC | gene rule | PMID
Alcohol dehydrogenase (butanol) NADP depnedent | Nicotinamide adenine dinucleotide phosphate + Butanol -> Butanal + H+ + Nicotinamide adenine dinucleotide phosphate - reduced | cytosol | 1.1.1, 1.1.1.-, 1.1.1.1 | WP_019131929.1 | -
3 hydroxyacyl CoA dehydratase  3 hydroxydodecanoyl CoA | (S)-3-Hydroxydodecanoyl-CoA <-> H2O + Trans Dodec 2 enoyl CoA | cytosol | - | WP_019133073.1 | -
NAD(P)H-flavin oxidoreductase | Reduced FMN + Nicotinamide adenine dinucleotide phosphate -> FMN + H+ + Nicotinamide adenine dinucleotide phosphate - reduced | cytosol | 1.5.1.39 | - | -
Glutaredoxin reductase | Glutaredoxin (oxidized) + 2 Reduced glutathione -> Glutaredoxin (reduced) + Oxidized glutathione | cytosol | 1.8.4.2 | WP_036738527.1 | -
Glutathione peroxidase | Oxidized glutathione + 2 H2O <-> 2 Reduced glutathione + Hydrogen peroxide | extracellular space | - | WP_019133139.1 | -
3 hydroxyacyl CoA dehydrogenase  acetoacetyl CoA | Acetoacetyl-CoA + H+ + Nicotinamide adenine dinucleotide - reduced <-> Nicotinamide adenine dinucleotide + S 3 Hydroxybutyryl CoA | cytosol | - | WP_019133072.1 | -
3 hydroxyacyl CoA dehydratase  3 hydroxybutanoyl CoA | S 3 Hydroxybutyryl CoA <-> Crotonoyl-CoA + H2O | cytosol | - | WP_019133073.1 | -
IMP cyclohydrolase | 5-Formamido-1-(5-phospho-D-ribosyl)imidazole-4-carboxamide -> H2O + IMP | cytosol | 3.5.4.10 | WP_019132119.1 | -
3-ketoacyl-CoA thiolase | 3-Oxooctanoyl-CoA + Coenzyme A -> Acetyl-CoA + Hexanoyl-CoA (n-C6:0CoA) | cytosol | 2.3.1.9 | - | -
Pyruvate synthase | Coenzyme A + Pyruvate + Ferredoxin (oxidized form 4:2) <-> Acetyl-CoA + CO2 + H+ + Ferredoxin (reduced form 4:2) | cytosol | - | WP_019132450.1 | -
Ferredoxin : nadp reductase | H+ + Nicotinamide adenine dinucleotide - reduced + 2 Nicotinamide adenine dinucleotide phosphate + Ferredoxin (reduced form 4:2) -> Nicotinamide adenine dinucleotide + 2 Nicotinamide adenine dinucleotide phosphate - reduced + Ferredoxin (oxidized form 4:2) | cytosol | - | WP_019132586.1 | -
NADH oxidase | H+ + Nicotinamide adenine dinucleotide - reduced + O2 -> Hydrogen peroxide + Nicotinamide adenine dinucleotide | cytosol | 1.6.3.3 | - | -
Phosphoglycerate kinase | 3-Phospho-D-glyceroyl phosphate + ADP <-> 3-Phospho-D-glycerate + ATP | cytosol | - | WP_019133019.1 | -
Succinyldiaminopimelate transaminase | L-Glutamate + N-Succinyl-2-L-amino-6-oxoheptanedioate -> 2-Oxoglutarate + N-Succinyl-LL-2,6-diaminoheptanedioate | cytosol | 2.6.1.17 | - | -
Biomass reaction | 0.000215957 10-Formyltetrahydrofolate + 0.497466 L-Alanine + 0.000215957 S-Adenosyl-L-methionine + 0.286451 L-Arginine + 0.233442 L-Asparagine + 0.233442 L-Aspartate + 52.4155 ATP + 0.00504062 Calcium + 0.00504062 Chloride + 0.000557809 Coenzyme A + 9.68419e-05 Co2+ + 0.129292 CTP + 0.000686609 Cu2+ + 0.0886878 L-Cysteine + 0.0253397 DATP + 0.0261638 DCTP + 0.0261638 DGTP + 0.0253397 DTTP + 0.000215957 Flavin adenine dinucleotide oxidized + 0.00650293 Fe2+ + 0.00756142 Fe3+ + 0.254849 L-Glutamine + 0.254849 L-Glutamate + 0.59329 Glycine + 0.208303 GTP + 47.0666 H2O + 0.0917461 L-Histidine + 0.281354 L-Isoleucine + 0.189029 Potassium + 0.436303 L-Leucine + 0.332324 L-Lysine + 0.148832 L-Methionine + 0.00840103 Magnesium + 0.000215957 5,10-Methylenetetrahydrofolate + 0.000669178 Mn2+ + 9.68419e-05 Menaquinol 8 + 0.00177318 Nicotinamide adenine dinucleotide + 0.000432883 Nicotinamide adenine dinucleotide phosphate + 0.179414 L-Phenylalanine + 0.214074 L-Proline + 0.000215957 Pyridoxal 5'-phosphate + 0.000215957 Riboflavin + 0.208977 L-Serine + 0.004201 Sulfate + 0.000215957 5,6,7,8-Tetrahydrofolate + 0.000215957 Thiamine diphosphate + 0.245675 L-Threonine + 0.0550478 L-Tryptophan + 0.133541 L-Tyrosine + 0.0968419 Undecaprenyl-diphospho-N-acetylmuramoyl-(N-acetylglucosamine)-L-ala-D-glu-meso-2,6-diaminopimeloyl-D-ala-D-ala + 0.139553 UTP + 0.409798 L-Valine + 0.000330231 Zinc -> 52.2462 ADP + 52.2462 H+ + 52.242 Phosphate + 0.749462 Diphosphate | cytosol | - | - | -

Genes: WP_019131929.1, WP_019133073.1, WP_019132586.1, WP_036738527.1, WP_019133139.1, WP_019133072.1, WP_019132119.1, WP_019133019.1, WP_019132450.1